Pathway: Microbial metabolism in diverse environments - Carboxydothermus hydrogenoformans (part 1 of 2)
KEGG pathway chy01120
Organism: Carboxydothermus hydrogenoformans (Prokaryotes > Bacteria > Clostridia > Carboxydothermus)
Genes are placed on KEGG's reference pathway by orthology. The organism may not use every step.
Class: Pathway map

Reductive acetyl-CoA pathway (Wood-Ljungdahl pathway) (module M00377, complete in this genome)
1. CO2 <=> CO. CO + H2O + 2 Oxidized ferredoxin <=> CO2 + 2 Reduced ferredoxin + 2 H+ (R07157, EC 1.2.7.4). Catalysed by anaerobic carbon-monoxide dehydrogenase iron sulfur subunit: cooF1 (CHY_0086), cooF2 (CHY_0735), CHY_1713, cooF3 (CHY_1825); anaerobic carbon-monoxide dehydrogenase catalytic subunit: cooSV (CHY_0034), cooSII (CHY_0085), cooSIV (CHY_0736), cooSI (CHY_1824).
2. From the substrate of step 1: CO2 <=> Formate. Formate + NADP+ <=> CO2 + NADPH + H+ (R00134, EC 1.17.1.10). Catalysed by formate dehydrogenase (NADP+) alpha subunit: fdhA (CHY_0733).
3. Formate + Tetrahydrofolate <=> 10-Formyltetrahydrofolate. Tetrahydrofolate + Formate + ATP <=> ADP + Orthophosphate + 10-Formyltetrahydrofolate (R00943, EC 6.3.4.3). Catalysed by formate--tetrahydrofolate ligase: fhs (CHY_2385).
4. 10-Formyltetrahydrofolate <=> 5,10-Methenyltetrahydrofolate. 5,10-Methenyltetrahydrofolate + H2O <=> 10-Formyltetrahydrofolate + H+ (R01655, EC 3.5.4.9). Catalysed by methylenetetrahydrofolate dehydrogenase (NADP+) / methenyltetrahydrofolate cyclohydrolase: folD (CHY_1878).
5. 5,10-Methenyltetrahydrofolate <=> 5,10-Methylenetetrahydrofolate. 5,10-Methylenetetrahydrofolate + NADP+ <=> 5,10-Methenyltetrahydrofolate + NADPH (R01220, EC 1.5.1.5). Catalysed by methylenetetrahydrofolate dehydrogenase (NADP+) / methenyltetrahydrofolate cyclohydrolase: folD.
6. 5,10-Methylenetetrahydrofolate <=> 5-Methyltetrahydrofolate. 5-Methyltetrahydrofolate + NAD+ <=> 5,10-Methylenetetrahydrofolate + NADH + H+ (R07168, EC 1.5.1.54). Catalysed by methylenetetrahydrofolate reductase (NADH): CHY_1233.
7. CO + 5-Methyltetrahydrofolate <=> Tetrahydrofolate + Acetyl-CoA. 5-Methyltetrahydrofolate + Co(I) corrinoid protein + H+ <=> Methyl-Co(III) corrinoid protein + Tetrahydrofolate (R02289, EC 2.1.1.258). Catalysed by 5-methyltetrahydrofolate corrinoid/iron sulfur protein methyltransferase: acsE (CHY_1227). Then: Acetyl-CoA + Co(I) corrinoid protein + H+ <=> CO + Methyl-Co(III) corrinoid protein + CoA (R08433, EC 2.3.1.169). Catalysed by acetyl-CoA synthase: acsB (CHY_1222). Alternatively: Tetrahydrofolate + Acetyl-CoA <=> 5-Methyltetrahydrofolate + CoA + CO (R10243, EC 2.1.1.258, 2.3.1.169). Catalysed by acetyl-CoA decarbonylase/synthase, CODH/ACS complex subunit delta: acsD (CHY_1226); acetyl-CoA decarbonylase/synthase, CODH/ACS complex subunit gamma: acsC (CHY_1223); acetyl-CoA synthase: acsB; 5-methyltetrahydrofolate corrinoid/iron sulfur protein methyltransferase: acsE.

Pentose phosphate pathway, non-oxidative phase, fructose-6P => ribose-5P (module M00007, complete in this genome)
1. D-Fructose 6-phosphate + D-Glyceraldehyde 3-phosphate <=> D-Erythrose 4-phosphate + D-Xylulose 5-phosphate (R01067, EC 2.2.1.1). Catalysed by transketolase: CHY_0165, CHY_0166.
2. D-Erythrose 4-phosphate + D-Fructose 6-phosphate <=> Sedoheptulose 7-phosphate + D-Glyceraldehyde 3-phosphate. Sedoheptulose 7-phosphate + D-Glyceraldehyde 3-phosphate <=> D-Erythrose 4-phosphate + D-Fructose 6-phosphate (R08575, EC 2.2.1.2). Catalysed by transaldolase: CHY_0129.
3. Sedoheptulose 7-phosphate + D-Glyceraldehyde 3-phosphate <=> D-Ribose 5-phosphate + D-Xylulose 5-phosphate (R01641, EC 2.2.1.1). Catalysed by transketolase: CHY_0165, CHY_0166.
4. D-Xylulose 5-phosphate <=> D-Ribulose 5-phosphate. D-Ribulose 5-phosphate <=> D-Xylulose 5-phosphate (R01529, EC 5.1.3.1). Catalysed by ribulose-phosphate 3-epimerase: rpe (CHY_1476).
5. D-Ribulose 5-phosphate <=> D-Ribose 5-phosphate. D-Ribose 5-phosphate <=> D-Ribulose 5-phosphate (R01056, EC 5.3.1.6). Catalysed by ribose 5-phosphate isomerase B: rpiB (CHY_2558).

Phosphate acetyltransferase-acetate kinase pathway, acetyl-CoA => acetate (module M00579, complete in this genome)
1. Acetyl-CoA <=> Acetyl phosphate. Acetyl-CoA + Orthophosphate <=> CoA + Acetyl phosphate (R00230, EC 2.3.1.8). Catalysed by phosphate acetyltransferase: pta (CHY_1456).
2. Acetyl phosphate <=> Acetate. ATP + Acetate <=> ADP + Acetyl phosphate (R00315, EC 2.7.2.1). Catalysed by acetate kinase: ackA (CHY_1455).

Reductive pentose phosphate cycle (Calvin cycle) (module M00165, partly present)
1. CO2 + D-Ribulose 1,5-bisphosphate <=> 3-Phospho-D-glycerate. Reaction R00024. No gene is listed for this step.
2. 3-Phospho-D-glycerate <=> 3-Phospho-D-glyceroyl phosphate. ATP + 3-Phospho-D-glycerate <=> ADP + 3-Phospho-D-glyceroyl phosphate (R01512, EC 2.7.2.3). Catalysed by phosphoglycerate kinase: pgk (CHY_0281).
3. 3-Phospho-D-glyceroyl phosphate <=> D-Glyceraldehyde 3-phosphate. D-Glyceraldehyde 3-phosphate + Orthophosphate + NAD+ <=> 3-Phospho-D-glyceroyl phosphate + NADH + H+ (R01061, EC 1.2.1.12). Catalysed by glyceraldehyde 3-phosphate dehydrogenase (phosphorylating): gap (CHY_0280).
4. D-Glyceraldehyde 3-phosphate <=> Glycerone phosphate (R01015, EC 5.3.1.1). Catalysed by triosephosphate isomerase (TIM): tpiA (CHY_0282).
5. D-Glyceraldehyde 3-phosphate + Glycerone phosphate <=> D-Fructose 1,6-bisphosphate. D-Fructose 1,6-bisphosphate <=> Glycerone phosphate + D-Glyceraldehyde 3-phosphate (R01068, EC 4.1.2.13). Catalysed by fructose 1,6-bisphosphate aldolase/phosphatase: CHY_1039; fructose-bisphosphate aldolase, class II: fba (CHY_0128).
6. D-Fructose 1,6-bisphosphate <=> D-Fructose 6-phosphate. D-Fructose 1,6-bisphosphate + H2O <=> D-Fructose 6-phosphate + Orthophosphate (R00762, EC 3.1.3.11). Catalysed by fructose 1,6-bisphosphate aldolase/phosphatase: CHY_1039; fructose-1,6-bisphosphatase II: glpX (CHY_0787).
7. D-Fructose 6-phosphate + D-Glyceraldehyde 3-phosphate <=> D-Erythrose 4-phosphate + D-Xylulose 5-phosphate. Reaction R01067 (CHY_0165, CHY_0166), as in step 1 of module M00007.
8. D-Erythrose 4-phosphate + Glycerone phosphate <=> Sedoheptulose 1,7-bisphosphate. Sedoheptulose 1,7-bisphosphate <=> Glycerone phosphate + D-Erythrose 4-phosphate (R01829, EC 4.1.2.13). Catalysed by fructose-bisphosphate aldolase, class II: fba.
9. From the product of step 7: D-Erythrose 4-phosphate + D-Fructose 6-phosphate <=> Sedoheptulose 7-phosphate + D-Glyceraldehyde 3-phosphate. Reaction R08575 (CHY_0129), as in step 2 of module M00007.
10. From the product of step 8: Sedoheptulose 1,7-bisphosphate <=> Sedoheptulose 7-phosphate. Reaction R01845. No gene is listed for this step.
11. Sedoheptulose 7-phosphate + D-Glyceraldehyde 3-phosphate <=> D-Ribose 5-phosphate + D-Xylulose 5-phosphate. Reaction R01641 (CHY_0165, CHY_0166), as in step 3 of module M00007.
12. D-Ribose 5-phosphate <=> D-Ribulose 5-phosphate. Reaction R01056 (rpiB), as in step 5 of module M00007.
13. From the product of step 11: D-Xylulose 5-phosphate <=> D-Ribulose 5-phosphate. Reaction R01529 (rpe), as in step 4 of module M00007.
14. D-Ribulose 5-phosphate <=> D-Ribulose 1,5-bisphosphate. Reaction R01523. No gene is listed for this step.

Pentose phosphate pathway (Pentose phosphate cycle) (module M00004, partly present)
1. beta-D-Glucose 6-phosphate <=> D-Glucono-1,5-lactone 6-phosphate. Reaction R02736 or R10907. No gene is listed for this step.
2. D-Glucono-1,5-lactone 6-phosphate <=> 6-Phospho-D-gluconate. Reaction R02035. No gene is listed for this step.
3. 6-Phospho-D-gluconate <=> D-Ribulose 5-phosphate. Reaction R01528 or R10221. No gene is listed for this step.
4. D-Ribulose 5-phosphate <=> D-Xylulose 5-phosphate. Reaction R01529 (rpe), as in step 4 of module M00007.
5. From the product of step 3: D-Ribulose 5-phosphate <=> D-Ribose 5-phosphate. Reaction R01056 (rpiB), as in step 5 of module M00007.
6. D-Ribose 5-phosphate + D-Xylulose 5-phosphate <=> Sedoheptulose 7-phosphate + D-Glyceraldehyde 3-phosphate. Reaction R01641 (CHY_0165, CHY_0166), as in step 3 of module M00007.
7. Sedoheptulose 7-phosphate + D-Glyceraldehyde 3-phosphate <=> D-Erythrose 4-phosphate + D-Fructose 6-phosphate. Reaction R08575 (CHY_0129), as in step 2 of module M00007.
8. D-Erythrose 4-phosphate + D-Xylulose 5-phosphate <=> D-Fructose 6-phosphate + D-Glyceraldehyde 3-phosphate. Reaction R01067 (CHY_0165, CHY_0166), as in step 1 of module M00007.
9. D-Fructose 6-phosphate <=> alpha-D-Glucose 6-phosphate. alpha-D-Glucose 6-phosphate <=> D-Fructose 6-phosphate (R13199, EC 5.3.1.9). Catalysed by glucose-6-phosphate isomerase: pgi (CHY_0239).
10. alpha-D-Glucose 6-phosphate <=> beta-D-Glucose 6-phosphate (R02739, EC 5.3.1.9). Catalysed by glucose-6-phosphate isomerase: pgi.

Dissimilatory sulfate reduction, sulfate => H2S (module M00596, partly present)
1. Sulfate <=> Adenylyl sulfate. ATP + Sulfate <=> Diphosphate + Adenylyl sulfate (R00529, EC 2.7.7.4). Catalysed by sulfate adenylyltransferase: saT (CHY_2689).
2. Adenylyl sulfate <=> Sulfite. Reaction R08553. No gene is listed for this step.
3. Sulfite <=> Protein-trisulfide. Protein-trisulfide + NAD+ + 3 H2O <=> Protein dithiol + Sulfite + NADH + H+ (R00861, EC 1.8.1.22). Catalysed by dissimilatory sulfite reductase alpha subunit: dsrA (CHY_2410); dissimilatory sulfite reductase beta subunit: dsrB (CHY_2409).
4. Protein-trisulfide <=> Hydrogen sulfide. Hydrogen sulfide + Protein dithiol + 2 p-Benzoquinone <=> Protein-trisulfide + 2 Hydroquinone (R13227, EC 1.8.5.10). Catalysed by [DsrC]-trisulfide reductase subunit M: CHY_2404; [DsrC]-trisulfide reductase subunit K: CHY_2403.

Further reactions
Acetyl-CoA <=> Malonyl-CoA. ATP + Acetyl-CoA + HCO3- <=> ADP + Orthophosphate + Malonyl-CoA (R00742, EC 6.4.1.2). Catalysed by acetyl-CoA carboxylase, biotin carboxylase subunit: accC1 (CHY_0918), accC2 (CHY_1998); acetyl-CoA carboxylase carboxyl transferase subunit alpha: accA (CHY_1142); acetyl-CoA carboxylase carboxyl transferase subunit beta: accD (CHY_1141).
(S)-Methylmalonyl-CoA <=> (R)-Methylmalonyl-CoA. (R)-Methylmalonyl-CoA <=> (S)-Methylmalonyl-CoA (R02765, EC 5.1.99.1). Catalysed by methylmalonyl-CoA/ethylmalonyl-CoA epimerase: CHY_0916.
Succinate <=> Fumarate. Quinone + Succinate <=> Hydroquinone + Fumarate (R02164, EC 1.3.5.1). Catalysed by succinate dehydrogenase flavoprotein subunit: CHY_1373; succinate dehydrogenase iron-sulfur subunit: frdB1 (CHY_0064), frdB2 (CHY_1370); succinate dehydrogenase cytochrome b subunit: CHY_0065, CHY_1372; succinate dehydrogenase membrane anchor subunit: CHY_1371.
Fumarate <=> (S)-Malate. (S)-Malate <=> Fumarate + H2O (R01082, EC 4.2.1.2). Catalysed by fumarate hydratase subunit alpha: CHY_0061, CHY_1375; fumarate hydratase subunit beta: CHY_0062, CHY_1374.
4-Hydroxybutyryl-CoA <=> Crotonoyl-CoA. 4-Hydroxybutyryl-CoA <=> Crotonoyl-CoA + H2O (R10782, EC 4.2.1.120). Catalysed by 4-hydroxybutyryl-CoA dehydratase / vinylacetyl-CoA-Delta-isomerase: abfD (CHY_1314), CHY_1730.
(S)-3-Hydroxybutanoyl-CoA <=> Acetoacetyl-CoA. (S)-3-Hydroxybutanoyl-CoA + NAD+ <=> Acetoacetyl-CoA + NADH + H+ (R01975, EC 1.1.1.35). Catalysed by 3-hydroxyacyl-CoA dehydrogenase: CHY_1609.
Acetoacetyl-CoA <=> Acetyl-CoA. 2 Acetyl-CoA <=> CoA + Acetoacetyl-CoA (R00238, EC 2.3.1.16, 2.3.1.9). Catalysed by acetyl-CoA C-acetyltransferase: CHY_1288, atoB (CHY_1355), CHY_1604, CHY_1738, CHY_1743; acetyl-CoA acyltransferase: CHY_1738, CHY_1743, CHY_1608.
2-Hydroxymuconate <=> gamma-Oxalocrotonate (R03966, EC 5.3.2.6). Catalysed by 4-oxalocrotonate tautomerase: CHY_0734, CHY_0887.
2-Hydroxy-2,4-pentadienoate <=> 4-Hydroxy-2-oxopentanoate. 2-Hydroxy-2,4-pentadienoate + H2O <=> 4-Hydroxy-2-oxopentanoate (R02601, EC 4.2.1.80). Catalysed by 2-keto-4-pentenoate hydratase: CHY_1278, CHY_1322.
4-Hydroxy-2-oxopentanoate <=> Pyruvate + Acetaldehyde. Acetaldehyde + Pyruvate <=> 4-Hydroxy-2-oxopentanoate (R00750, EC 4.1.3.39). Catalysed by 4-hydroxy 2-oxovalerate aldolase: mhpE (CHY_1280).
Acetaldehyde <=> Acetyl-CoA. Acetaldehyde + CoA + NAD+ <=> Acetyl-CoA + NADH + H+ (R00228, EC 1.2.1.10). Catalysed by acetaldehyde dehydrogenase: mhpF (CHY_1279).
2-Hydroxy-5-methyl-cis,cis-muconate <=> 2-Oxo-5-methyl-cis-muconate (R05389, EC 5.3.2.6). Catalysed by 4-oxalocrotonate tautomerase: CHY_0734, CHY_0887.
Acetyl-CoA <=> Pyruvate. 2 Reduced ferredoxin + Acetyl-CoA + CO2 + 2 H+ <=> 2 Oxidized ferredoxin + Pyruvate + CoA (R01196, EC 1.2.7.11). Catalysed by 2-oxoglutarate/2-oxoacid ferredoxin oxidoreductase subunit alpha: CHY_0043, CHY_0577, CHY_1311, CHY_1972; 2-oxoglutarate/2-oxoacid ferredoxin oxidoreductase subunit beta: CHY_0044, CHY_0576, CHY_1312, CHY_1971.
Pyruvate <=> Phosphoenolpyruvate. ATP + Pyruvate + Orthophosphate <=> AMP + Phosphoenolpyruvate + Diphosphate (R00206, EC 2.7.9.1). Catalysed by pyruvate, orthophosphate dikinase: ppdK (CHY_0443).
Succinate <=> Succinyl-CoA. ATP + Succinate + CoA <=> ADP + Orthophosphate + Succinyl-CoA (R00405, EC 6.2.1.5). Catalysed by succinyl-CoA synthetase alpha subunit: sucD (CHY_0913); succinyl-CoA synthetase beta subunit: sucC (CHY_0912).
Succinyl-CoA <=> 2-Oxoglutarate. 2 Reduced ferredoxin + Succinyl-CoA + CO2 + 2 H+ <=> 2 Oxidized ferredoxin + 2-Oxoglutarate + CoA (R01197, EC 1.2.7.11, 1.2.7.3). Catalysed by 2-oxoglutarate/2-oxoacid ferredoxin oxidoreductase subunit alpha: CHY_0043, CHY_0577, CHY_1311, CHY_1972; 2-oxoglutarate/2-oxoacid ferredoxin oxidoreductase subunit beta: CHY_0044, CHY_0576, CHY_1312, CHY_1971; 2-oxoglutarate ferredoxin oxidoreductase subunit delta: CHY_0046, CHY_0578, CHY_1310, CHY_1973; 2-oxoglutarate ferredoxin oxidoreductase subunit gamma: CHY_0045, CHY_0575, CHY_1313, CHY_1970.
(2S)-Ethylmalonyl-CoA <=> (2R)-Ethylmalonyl-CoA (R09979, EC 5.1.99.1). Catalysed by methylmalonyl-CoA/ethylmalonyl-CoA epimerase: CHY_0916.
2-Oxoglutarate <=> L-Glutamate. L-Glutamate + NADP+ + H2O <=> 2-Oxoglutarate + Ammonia + NADPH + H+ (R00248, EC 1.4.1.13). Catalysed by glutamate synthase (NADPH) small chain: gltA (CHY_1991).
L-Glutamate <=> L-threo-3-Methylaspartate. L-threo-3-Methylaspartate <=> L-Glutamate (R00262, EC 5.4.99.1). Catalysed by methylaspartate mutase sigma subunit: mamA (CHY_0307); methylaspartate mutase epsilon subunit: mutE (CHY_0309).
L-threo-3-Methylaspartate <=> Mesaconate. L-threo-3-Methylaspartate <=> Mesaconate + Ammonia (R03696, EC 4.3.1.2). Catalysed by methylaspartate ammonia-lyase: CHY_0484, CHY_0582.
Glycine <=> L-Serine. 5,10-Methylenetetrahydrofolate + Glycine + H2O <=> Tetrahydrofolate + L-Serine (R00945, EC 2.1.2.1). Catalysed by glycine hydroxymethyltransferase: glyA (CHY_2557).
D-Glycerate <=> 2-Phospho-D-glycerate. D-Glycerate + ATP <=> 2-Phospho-D-glycerate + ADP (R08572, EC 2.7.1.165). Catalysed by glycerate 2-kinase: garK (CHY_1268).
2-Phospho-D-glycerate <=> Phosphoenolpyruvate. 2-Phospho-D-glycerate <=> Phosphoenolpyruvate + H2O (R00658, EC 4.2.1.11). Catalysed by enolase 1/2/3: eno (CHY_0284).
Phenylacetic acid <=> Phenylacetyl-CoA. ATP + Phenylacetic acid + CoA <=> AMP + Diphosphate + Phenylacetyl-CoA (R02539, EC 6.2.1.30). Catalysed by phenylacetate-CoA ligase: paaK1 (CHY_0120), paaK2 (CHY_0728).
2-(1,2-Epoxy-1,2-dihydrophenyl)acetyl-CoA <=> 2-Oxepin-2(3H)-ylideneacetyl-CoA (R09837, EC 5.3.3.18). Catalysed by 2-(1,2-epoxy-1,2-dihydrophenyl)acetyl-CoA isomerase: CHY_2254.
3-Oxo-5,6-dehydrosuberyl-CoA <=> 5-Carboxy-2-pentenoyl-CoA. 3-Oxo-5,6-dehydrosuberyl-CoA + CoA <=> 5-Carboxy-2-pentenoyl-CoA + Acetyl-CoA (R09839, EC 2.3.1.223). Catalysed by 2-(1,2-epoxy-1,2-dihydrophenyl)acetyl-CoA isomerase: CHY_2254.
(3S)-3-Hydroxyadipyl-CoA <=> 3-Oxoadipyl-CoA. (3S)-3-Hydroxyadipyl-CoA + NAD+ <=> 3-Oxoadipyl-CoA + NADH + H+ (R06941, EC 1.1.1.157). Catalysed by 3-hydroxybutyryl-CoA dehydrogenase: hbd1 (CHY_1292), hbd2 (CHY_1603), hbd3 (CHY_1740).
3-Oxoadipyl-CoA <=> Succinyl-CoA. Succinyl-CoA + Acetyl-CoA <=> CoA + 3-Oxoadipyl-CoA (R00829, EC 2.3.1.16). Catalysed by acetyl-CoA acyltransferase: CHY_1738, CHY_1743, CHY_1608.
CO2 <=> Formylmethanofuran. Formylmethanofuran + 2 Oxidized ferredoxin + H2O <=> Methanofuran + 2 Reduced ferredoxin + CO2 + 2 H+ (R03015, EC 1.2.7.12). Catalysed by formylmethanofuran dehydrogenase subunit E: CHY_2194.
Coenzyme M 7-mercaptoheptanoylthreonine-phosphate heterodisulfide <=> Coenzyme B + Coenzyme M. Coenzyme B + Coenzyme M + 2 Oxidized ferredoxin <=> Coenzyme M 7-mercaptoheptanoylthreonine-phosphate heterodisulfide + 2 Reduced ferredoxin + 2 H+ (R11931, EC 1.8.7.3). Catalysed by heterodisulfide reductase subunit A2: CHY_0930, CHY_1230; heterodisulfide reductase subunit B2: CHY_0714, CHY_0929, CHY_1229; heterodisulfide reductase subunit C2: CHY_0927, CHY_1228.
Coenzyme M 7-mercaptoheptanoylthreonine-phosphate heterodisulfide <=> Coenzyme B + Coenzyme M. Coenzyme B + Coenzyme M + 2 Coenzyme F420 + 2 Reduced ferredoxin + 2 H+ <=> Coenzyme M 7-mercaptoheptanoylthreonine-phosphate heterodisulfide + 2 Reduced coenzyme F420 + 2 Oxidized ferredoxin (R11928, EC 1.8.98.4). Catalysed by heterodisulfide reductase subunit A2: CHY_0930, CHY_1230; heterodisulfide reductase subunit B2: CHY_0714, CHY_0929, CHY_1229; heterodisulfide reductase subunit C2: CHY_0927, CHY_1228.
Coenzyme M 7-mercaptoheptanoylthreonine-phosphate heterodisulfide <=> Coenzyme B + Coenzyme M. Coenzyme B + Coenzyme M + 2 Reduced ferredoxin + 2 H+ <=> Coenzyme M 7-mercaptoheptanoylthreonine-phosphate heterodisulfide + 2 Oxidized ferredoxin + 2 Hydrogen (R11943, EC 1.8.98.5). Catalysed by heterodisulfide reductase subunit A2: CHY_0930, CHY_1230; heterodisulfide reductase subunit B2: CHY_0714, CHY_0929, CHY_1229; heterodisulfide reductase subunit C2: CHY_0927, CHY_1228; F420-non-reducing hydrogenase iron-sulfur subunit: CHY_0931, CHY_1231.
Coenzyme M 7-mercaptoheptanoylthreonine-phosphate heterodisulfide <=> Coenzyme B + Coenzyme M. Coenzyme B + Coenzyme M + 2 Reduced ferredoxin + 2 CO2 + 2 H+ <=> Coenzyme M 7-mercaptoheptanoylthreonine-phosphate heterodisulfide + 2 Oxidized ferredoxin + 2 Formate (R11944, EC 1.8.98.6). Catalysed by formate dehydrogenase (coenzyme F420) beta subunit: CHY_0932; heterodisulfide reductase subunit A2: CHY_0930, CHY_1230; heterodisulfide reductase subunit B2: CHY_0714, CHY_0929, CHY_1229; heterodisulfide reductase subunit C2: CHY_0927, CHY_1228; F420-non-reducing hydrogenase iron-sulfur subunit: CHY_0931, CHY_1231.
Acetate <=> Acetyl-CoA. ATP + Acetate + CoA <=> AMP + Diphosphate + Acetyl-CoA (R00235, EC 6.2.1.1). Catalysed by acetyl-CoA synthetase: acsA (CHY_0249), CHY_0572, acoE (CHY_0659).
Acetyl-CoA <=> 5-Methyl-5,6,7,8-tetrahydromethanopterin. Acetyl-CoA + 5,6,7,8-Tetrahydromethanopterin <=> CoA + 5-Methyl-5,6,7,8-tetrahydromethanopterin + CO (R09096). Catalysed by acetyl-CoA decarbonylase/synthase, CODH/ACS complex subunit delta: acsD; acetyl-CoA decarbonylase/synthase, CODH/ACS complex subunit gamma: acsC.
Cadaverine <=> 5-Aminopentanal. Cadaverine + 2-Oxoglutarate <=> 5-Aminopentanal + L-Glutamate (R12214, EC 2.6.1.82). Catalysed by putrescine aminotransferase: CHY_1436.
(2R)-O-Phospho-3-sulfolactate <=> (2R)-3-Sulfolactate. (2R)-O-Phospho-3-sulfolactate + H2O <=> (2R)-3-Sulfolactate + Orthophosphate (R05789, EC 3.1.3.71). Catalysed by 2-phosphosulfolactate phosphatase: CHY_1042.
D-Glyceraldehyde <=> D-Glycerate. D-Glyceraldehyde + H2O + Oxidized ferredoxin <=> D-Glycerate + H+ + Reduced ferredoxin (R08571, EC 1.2.7.5). Catalysed by aldehyde:ferredoxin oxidoreductase: aor1 (CHY_0789), aor2 (CHY_1329), aor3 (CHY_1712), aor4 (CHY_1747).
